# Citrate cycle (TCA cycle) - Xanthomonas euvesicatoria pv. vesicatoria
KEGG pathway xcv00020
Organism: Xanthomonas euvesicatoria pv. vesicatoria (Prokaryotes > Bacteria > other Gammaproteobacteria > Xanthomonas)
Genes are placed on KEGG's reference pathway by orthology. The organism may not use every step.
Class: Metabolism > Carbohydrate metabolism

The citrate cycle (TCA cycle, Krebs cycle) is an important aerobic pathway for the final steps of the oxidation of carbohydrates and fatty acids. The cycle starts with acetyl-CoA, the activated form of acetate, derived from glycolysis and pyruvate oxidation for carbohydrates and from beta oxidation of fatty acids. The two-carbon acetyl group in acetyl-CoA is transferred to the four-carbon compound of oxaloacetate to form the six-carbon compound of citrate. In a series of reactions two carbons in citrate are oxidized to CO2 and the reaction pathway supplies NADH for use in the oxidative phosphorylation and other metabolic processes. The pathway also supplies important precursor metabolites including 2-oxoglutarate. At the end of the cycle the remaining four-carbon part is transformed back to oxaloacetate. According to the genome sequence data, many organisms seem to lack genes for the full cycle, but contain genes for specific segments.

Citrate cycle (TCA cycle, Krebs cycle) (module M00009, complete in this genome)
(1) Acetyl-CoA + Oxaloacetate <=> Citrate. Citrate + CoA <=> Acetyl-CoA + H2O + Oxaloacetate (R00351, EC 2.3.3.1). Catalysed by citrate synthase: gltA (XCV3504).
(2) Citrate <=> Isocitrate. Citrate <=> cis-Aconitate + H2O (R01325, EC 4.2.1.3). Catalysed by aconitate hydratase: acnA (XCV1924); aconitate hydratase 2 / 2-methylisocitrate dehydratase: acnB (XCV1927). Then: Isocitrate <=> cis-Aconitate + H2O (R01900, EC 4.2.1.3). Catalysed by aconitate hydratase: acnA; aconitate hydratase 2 / 2-methylisocitrate dehydratase: acnB. Alternatively: Citrate <=> Isocitrate (R01324, EC 4.2.1.3). Catalysed by aconitate hydratase: acnA; aconitate hydratase 2 / 2-methylisocitrate dehydratase: acnB.
(3) Isocitrate => 2-Oxoglutarate. Isocitrate + NADP+ <=> Oxalosuccinate + NADPH + H+ (R01899, EC 1.1.1.42). Catalysed by isocitrate dehydrogenase: icd (XCV3960). Then: Oxalosuccinate <=> 2-Oxoglutarate + CO2 (R00268, EC 1.1.1.42). Catalysed by isocitrate dehydrogenase: icd. Alternatively: Isocitrate + NADP+ <=> 2-Oxoglutarate + CO2 + NADPH + H+ (R00267, EC 1.1.1.42). Catalysed by isocitrate dehydrogenase: icd. Alternatively: Isocitrate + NAD+ <=> 2-Oxoglutarate + CO2 + NADH + H+ (R00709, EC 1.1.1.41). Catalysed by isocitrate dehydrogenase (NAD+): XCV1076.
(4) 2-Oxoglutarate + Enzyme N6-(lipoyl)lysine => [Dihydrolipoyllysine-residue succinyltransferase] S-succinyldihydrolipoyllysine. 2-Oxoglutarate + Thiamin diphosphate <=> 3-Carboxy-1-hydroxypropyl-ThPP + CO2 (R00621, EC 1.2.4.2). Catalysed by 2-oxoglutarate dehydrogenase E1 component: sucA (XCV1578). Then: 3-Carboxy-1-hydroxypropyl-ThPP + Enzyme N6-(lipoyl)lysine <=> [Dihydrolipoyllysine-residue succinyltransferase] S-succinyldihydrolipoyllysine + Thiamin diphosphate (R03316, EC 1.2.4.2). Catalysed by 2-oxoglutarate dehydrogenase E1 component: sucA. Alternatively: 2-Oxoglutarate + Enzyme N6-(lipoyl)lysine <=> [Dihydrolipoyllysine-residue succinyltransferase] S-succinyldihydrolipoyllysine + CO2 (R01700, EC 1.2.4.2). Catalysed by 2-oxoglutarate dehydrogenase E1 component: sucA.
(5) [Dihydrolipoyllysine-residue succinyltransferase] S-succinyldihydrolipoyllysine <=> Succinyl-CoA + Enzyme N6-(dihydrolipoyl)lysine. Succinyl-CoA + Enzyme N6-(dihydrolipoyl)lysine <=> CoA + [Dihydrolipoyllysine-residue succinyltransferase] S-succinyldihydrolipoyllysine (R02570, EC 2.3.1.61). Catalysed by 2-oxoglutarate dehydrogenase E2 component (dihydrolipoamide succinyltransferase): sucB (XCV1577).
(6) Enzyme N6-(dihydrolipoyl)lysine <=> Enzyme N6-(lipoyl)lysine. Enzyme N6-(dihydrolipoyl)lysine + NAD+ <=> Enzyme N6-(lipoyl)lysine + NADH + H+ (R07618, EC 1.8.1.4). Catalysed by dihydrolipoyl dehydrogenase: XCV2303, lpd (XCV1576), lpdA (XCV3777).
(7) Succinyl-CoA <=> Succinate. ATP + Succinate + CoA <=> ADP + Orthophosphate + Succinyl-CoA (R00405, EC 6.2.1.5). Catalysed by succinyl-CoA synthetase alpha subunit: sucD (XCV3348); succinyl-CoA synthetase beta subunit: succ (XCV3349).
(8) Succinate <=> Fumarate. Quinone + Succinate <=> Hydroquinone + Fumarate (R02164, EC 1.3.5.1). Catalysed by succinate dehydrogenase flavoprotein subunit: sdhA (XCV2243); succinate dehydrogenase iron-sulfur subunit: XCV2245; succinate dehydrogenase cytochrome b subunit: XCV2241; succinate dehydrogenase membrane anchor subunit: XCV2242.
(9) Fumarate <=> (S)-Malate. (S)-Malate <=> Fumarate + H2O (R01082, EC 4.2.1.2). Catalysed by fumarate hydratase, class I: XCV1517; fumarate hydratase, class II: XCV1585.
(10) (S)-Malate <=> Oxaloacetate. (S)-Malate + NAD+ <=> Oxaloacetate + NADH + H+ (R00342, EC 1.1.1.37). Catalysed by malate dehydrogenase: mdh (XCV1034).

Pyruvate oxidation, pyruvate => acetyl-CoA (module M00307, complete in this genome)
(1) Pyruvate + Thiamin diphosphate => 2-(alpha-Hydroxyethyl)thiamine diphosphate. Pyruvate + Thiamin diphosphate <=> 2-(alpha-Hydroxyethyl)thiamine diphosphate + CO2 (R00014, EC 1.2.4.1). Catalysed by pyruvate dehydrogenase E1 component: aceE (XCV0611).
(2) 2-(alpha-Hydroxyethyl)thiamine diphosphate + Enzyme N6-(lipoyl)lysine <=> [Dihydrolipoyllysine-residue acetyltransferase] S-acetyldihydrolipoyllysine + Thiamin diphosphate (R03270, EC 1.2.4.1). Catalysed by pyruvate dehydrogenase E1 component: aceE.
(3) [Dihydrolipoyllysine-residue acetyltransferase] S-acetyldihydrolipoyllysine <=> Acetyl-CoA + Enzyme N6-(dihydrolipoyl)lysine. Acetyl-CoA + Enzyme N6-(dihydrolipoyl)lysine <=> CoA + [Dihydrolipoyllysine-residue acetyltransferase] S-acetyldihydrolipoyllysine (R02569, EC 2.3.1.12). Catalysed by pyruvate dehydrogenase E2 component (dihydrolipoyllysine-residue acetyltransferase): XCV3779.
* Alternative to steps 1-3: Pyruvate => Acetyl-CoA. Pyruvate + CoA + NAD+ <=> Acetyl-CoA + CO2 + NADH + H+ (R00209, EC 1.2.1.104). Catalysed by pyruvate dehydrogenase E1 component: aceE; dihydrolipoyl dehydrogenase: XCV2303, lpd, lpdA; pyruvate dehydrogenase E2 component (dihydrolipoyllysine-residue acetyltransferase): XCV3779.
(4) Enzyme N6-(dihydrolipoyl)lysine <=> Enzyme N6-(lipoyl)lysine. Reaction R07618 (XCV2303, lpd, lpdA), as in step 6 of module M00009.

Compounds on the reference map, across all species
Pyruvate; Acetyl-CoA; 2-Oxoglutarate; Oxaloacetate; Succinate; Thiamin diphosphate; Phosphoenolpyruvate; Succinyl-CoA; Fumarate; (S)-Malate; Citrate; Isocitrate; cis-Aconitate; 2-(alpha-Hydroxyethyl)thiamine diphosphate; Oxalosuccinate; 3-Carboxy-1-hydroxypropyl-ThPP; Enzyme N6-(lipoyl)lysine; Enzyme N6-(dihydrolipoyl)lysine; [Dihydrolipoyllysine-residue succinyltransferase] S-succinyldihydrolipoyllysine; [Dihydrolipoyllysine-residue acetyltransferase] S-acetyldihydrolipoyllysine

Modules complete in this genome
* Citrate cycle, first carbon oxidation, oxaloacetate => 2-oxoglutarate (M00010)
* Citrate cycle, second carbon oxidation, 2-oxoglutarate => oxaloacetate (M00011)
* Citrate cycle (TCA cycle, Krebs cycle) (M00009)
* Pyruvate oxidation, pyruvate => acetyl-CoA (M00307)
* Methylcitrate cycle (M00982)

Related pathways
* Glycolysis / Gluconeogenesis; Ascorbate and aldarate metabolism; Fatty acid biosynthesis; Fatty acid degradation; Oxidative phosphorylation; Arginine biosynthesis; Alanine, aspartate and glutamate metabolism; Valine, leucine and isoleucine degradation; Tyrosine metabolism; D-Amino acid metabolism; Glyoxylate and dicarboxylate metabolism
